Tyrosine metabolism in Enterococcus faecium E2369
Subsystem of AGORA2 Enterococcus faecium E2369, a genome-scale metabolic model of Enterococcus faecium E2369, version 2.01. It holds 5 reactions and 8 genes.

1. 3-Hydroxy-L-Tyrosine Carboxy-Lyase (3HLYTCL), EC 4.1.1.28
   L-dopa + proton => Carbon dioxide + Dopamine  (cytosol)
   Genes: 1138932.3.1329.peg

2. prephenate dehydrogenase (PPND), EC 1.3.1.12
   Nicotinamide adenine dinucleotide + Prephenate => 3-(4-hydroxyphenyl)pyruvate + Carbon dioxide + Nicotinamide adenine dinucleotide - reduced  (cytosol)
   Genes: 1138932.3.51_15.peg

3. Tyrosine Transaminase (TYRTA), EC 2.6.1.1, 2.6.1.5, 2.6.1.57, 2.6.1.9
   2-Oxoglutarate + L-tyrosine <=> 3-(4-hydroxyphenyl)pyruvate + L-glutamate  (cytosol)
   Genes: 1138932.3.1675_18.peg or 1138932.3.1749_21.peg or 1138932.3.1914_21.peg or 1138932.3.272_21.peg or 1138932.3.422_21.peg

4. PrephenateNADP+ oxidoreductase(decarboxylating) (PPND2), EC 1.3.1.13
   Nicotinamide adenine dinucleotide phosphate + Prephenate => 3-(4-hydroxyphenyl)pyruvate + Carbon dioxide + Nicotinamide adenine dinucleotide phosphate - reduced  (cytosol)
   Genes: OM5_RS03880

5. L-Tyrosine Carboxy-Lyase (TYRCBOX), EC 4.1.1.25, 4.1.1.28
   proton + L-tyrosine => Carbon dioxide + Tyramine  (cytosol)
   Genes: 1138932.3.1329.peg